Vitamin B12 metabolism in Bacillus thuringiensis serovar finitimus YBT 020
Subsystem of AGORA2 Bacillus thuringiensis serovar finitimus YBT 020, a genome-scale metabolic model of Bacillus thuringiensis serovar finitimus YBT 020, version 2.01. It holds 11 reactions and 8 genes.

reaction | equation | compartment | EC | gene rule | PMID
CBIAT: Cobinamide adenyltransferase | ATP + Cobinamide + H+ ⇌ Adenosyl cobinamide + triphosphate(5-) | cytosol | 2.5.1.17 | - | -
ADOCBIK: Adenosyl cobinamide kinase | Adenosyl cobinamide + ATP → Adenosyl cobinamide phosphate + ADP + H+ | cytosol | 2.7.1.156 | - | -
ACBIPGT: Adenosyl cobinamide phosphate guanyltransferase | Adenosyl cobinamide phosphate + GTP + H+ → Adenosine-GDP-cobinamide + Diphosphate | cytosol | 2.7.1.156 | - | -
ADOCBLS: Adenosylcobalamin 5-phosphate synthase | Adenosine-GDP-cobinamide + N1-(alpha-D-ribosyl)-5,6-dimethylbenzimidazole → Adenosylcobalamin + GMP + H+ | cytosol | 3.1.3.73 | - | -
CPPPGO2: Oxygen Independent coproporphyrinogen-III oxidase | 2 S-Adenosyl-L-methionine + Coproporphyrinogen III → 2 CO2 + 2 5-Deoxyadenosine + 2 L-methionine + Protoporphyrinogen IX | cytosol | 1.3.99.22 | YBT020_RS05110 | -
CYRDAAT: cob(I)yrinic acid a,c-diamide adenosyltransferase | ATP + Cob(I)yrinate a,c diamide + H+ → Adenosyl cobyrinate diamide + triphosphate(5-) | cytosol | 2.5.1.17 | 930170.3.1583_30.peg | -
RZ5PP: alpha-ribazole 5-phosphate phosphatase | N1-(5-Phospho-alpha-D-ribosyl)-5,6-dimethylbenzimidazole + H2O → phosphate + N1-(alpha-D-ribosyl)-5,6-dimethylbenzimidazole | cytosol | 3.1.3.- | - | -
UPP3MT3: S adenosyl L methionine uroporphyrinogen III C methyltransferase | S-Adenosyl-L-methionine + Uroporphyrinogen III ⇌ S-Adenosyl-L-homocysteine + H+ + Precorrin 1 | cytosol | - | YBT020_RS08165 or YBT020_RS11445 | -
P1CM: S adenosyl L methionine precorrin 1 C methyltransferase | S-Adenosyl-L-methionine + Precorrin 1 ⇌ S-Adenosyl-L-homocysteine + dihydrosirohydrochlorin | cytosol | - | YBT020_RS11445 or YBT020_RS08165 | -
SHCHD2: sirohydrochlorin dehydrogenase (NAD) | dihydrosirohydrochlorin + NAD+ → H+ + NADH + sirohydrochlorin | cytosol | 1.3.1.76, 2.1.1.107 | 930170.3.1532_2.peg or 930170.3.1534_1.peg or 930170.3.2193_1.peg or 930170.3.2195_2.peg | -
SHCHF: sirohydrochlorin ferrochelatase | Fe2+ + sirohydrochlorin → 3 H+ + Siroheme | cytosol | 2.1.1.107, 1.3.1.76, 4.99.1.4 | - | -

Genes: YBT020_RS05110, 930170.3.1583_30.peg, YBT020_RS11445, YBT020_RS08165, 930170.3.1532_2.peg, 930170.3.1534_1.peg, 930170.3.2193_1.peg, 930170.3.2195_2.peg